One subsystem of 645462.3 (emmamglass/PATHGENN), a genome-scale metabolic model of Clostridioides difficile CD196: 3 reactions and 3 genes.
The model file names no subsystems; reactions are grouped by the subsystem or pathway that their identifiers have in BiGG, VMH, KEGG or MetaCyc, so a group may be only a fragment of its pathway.
Identifiers like vir:X953_15095 are KEGG genes, often of other species, which seem to stand in for this genome's matching genes.

1. Sulfatide sulfohydrolase, EC 3.1.6.1, 3.1.6.8
   Sulfatide + H2O ⇌ Sulfate + Cerebroside + H+  (cytosol)
   Genes: vir:X953_15095

2. Acylneuraminyl hydrolase, EC 3.2.1.18
   Cerebroside + 5-acetamido-3,5-dideoxy-D-glycero-beta-D-galacto-non-2-ulopyranosonate ⇌ GM4 + H2O  (cytosol)
   Genes: tpyo:X956_00875

3. Sphingoid Base-Phosphate Phosphatase (Sphinganine 1-Phosphatase), Endoplasmic Reticulum, EC 3.1.3.-, 3.1.3.4
   Sphinganine 1-phosphate + H2O → Sphinganine + Phosphate  (cytosol)
   Genes: bcr:BCAH187_A2364

Subsystem: Sphingolipid metabolism